Cholesterol metabolism in Streptococcus agalactiae CCUG 37430
Subsystem of AGORA2 Streptococcus agalactiae CCUG 37430, a genome-scale metabolic model of Streptococcus agalactiae CCUG 37430, version 2.01. It holds 5 reactions and 4 genes.

reaction | equation | compartment | EC | gene rule | PMID
DMATT: Dimethylallyltranstransferase | Dimethylallyl diphosphate + Isopentenyl diphosphate -> Geranyl diphosphate + Diphosphate | cytosol | 2.5.1.1 | unknown genes and SAG0058_RS114800 | -
GRTT: Geranyltranstransferase | Geranyl diphosphate + Isopentenyl diphosphate -> Farnesyl diphosphate + Diphosphate | cytosol | 2.5.1.10 | unknown genes and SAG0058_RS114800) or SAG0058_RS114800 | -
FRTT: Farnesyltranstransferase | Farnesyl diphosphate + Isopentenyl diphosphate -> 2-trans,6-trans,10-trans-geranylgeranyl diphosphate(3-) + Diphosphate | cytosol | 2.5.1.29 | SAG0058_RS118095 | -
FT: Farnesyltranstransferase (Trans, Trans, Cis-Geranylgeranyl Diphosphate-Generating) | Farnesyl diphosphate + Isopentenyl diphosphate -> Diphosphate + trans,trans,cis-Geranylgeranyl diphosphate | cytosol | 2.5.1.- | SAG0058_RS116625 | -
SQLE: Squalene epoxidase (nad[c]) | H+ + NADH + O2 + squalene -> (S)-2,3-epoxysqualene + H2O + NAD+ | cytosol | - | WP_000974720.1 | -